# Arginine biosynthesis - Mycobacterium tuberculosis Haarlem
KEGG pathway mtul00220
Organism: Mycobacterium tuberculosis Haarlem (Prokaryotes > Bacteria > Actinomycetota > Mycobacterium)
Derived from the reference map by orthology, which does not show that the pathway is active here.
Class: Metabolism > Amino acid metabolism

## Ornithine biosynthesis, glutamate => ornithine (module M00028, complete in this genome)
(1) L-Glutamate => N-Acetyl-L-glutamate. Acetyl-CoA + L-Glutamate <=> CoA + N-Acetyl-L-glutamate (R00259, EC 2.3.1.1). Catalysed by amino-acid N-acetyltransferase: TBHG_02679; glutamate N-acetyltransferase / amino-acid N-acetyltransferase: TBHG_01615; N-acetylglutamate synthase: TBHG_00424.
(2) N-Acetyl-L-glutamate => N-Acetyl-L-glutamate 5-phosphate. ATP + N-Acetyl-L-glutamate <=> ADP + N-Acetyl-L-glutamate 5-phosphate (R02649, EC 2.7.2.8). Catalysed by acetylglutamate kinase: TBHG_01616.
(3) N-Acetyl-L-glutamate 5-phosphate => N-Acetyl-L-glutamate 5-semialdehyde. N-Acetyl-L-glutamate 5-semialdehyde + Orthophosphate + NADP+ <=> N-Acetyl-L-glutamate 5-phosphate + NADPH + H+ (R03443, EC 1.2.1.38). Catalysed by N-acetyl-gamma-glutamyl-phosphate reductase: TBHG_01614.
(4) N-Acetyl-L-glutamate 5-semialdehyde => N-Acetylornithine. N-Acetylornithine + 2-Oxoglutarate <=> N-Acetyl-L-glutamate 5-semialdehyde + L-Glutamate (R02283, EC 2.6.1.11). Catalysed by acetylornithine/N-succinyldiaminopimelate aminotransferase: TBHG_01617.
(5) N-Acetylornithine <=> L-Ornithine. N-Acetylornithine + L-Glutamate <=> L-Ornithine + N-Acetyl-L-glutamate (R02282, EC 2.3.1.35). Catalysed by glutamate N-acetyltransferase / amino-acid N-acetyltransferase: TBHG_01615.

## Arginine biosynthesis, ornithine => arginine (module M00844, complete in this genome)
(1) Carbamoyl phosphate + L-Ornithine => L-Citrulline. Carbamoyl phosphate + L-Ornithine <=> Orthophosphate + L-Citrulline (R01398, EC 2.1.3.3). Catalysed by ornithine carbamoyltransferase: TBHG_01618.
(2) L-Citrulline + L-Aspartate => N-(L-Arginino)succinate. ATP + L-Citrulline + L-Aspartate <=> AMP + Diphosphate + N-(L-Arginino)succinate (R01954, EC 6.3.4.5). Catalysed by argininosuccinate synthase: TBHG_01620.
(3) N-(L-Arginino)succinate => L-Arginine + Fumarate. N-(L-Arginino)succinate <=> Fumarate + L-Arginine (R01086, EC 4.3.2.1). Catalysed by argininosuccinate lyase: TBHG_01621.

## Ornithine-ammonia cycle (module M00978, partly present)
(1) Ammonia => L-Glutamine. ATP + L-Glutamate + Ammonia <=> ADP + Orthophosphate + L-Glutamine (R00253, EC 6.3.1.2). Catalysed by glutamine synthetase: TBHG_01833, TBHG_02173, TBHG_02175, TBHG_02790.
(2) L-Glutamine => Carbamoyl phosphate. 2 ATP + L-Glutamine + HCO3- + H2O <=> 2 ADP + Orthophosphate + L-Glutamate + Carbamoyl phosphate (R00575, EC 6.3.5.5). Catalysed by carbamoyl-phosphate synthase small subunit: TBHG_01363.
(3) Carbamoyl phosphate => L-Citrulline. Reaction R01398 (TBHG_01618), as in step 1 of module M00844.
(4) L-Citrulline => N-(L-Arginino)succinate. Reaction R01954 (TBHG_01620), as in step 2 of module M00844.
(5) N-(L-Arginino)succinate => L-Arginine. Reaction R01086 (TBHG_01621), as in step 3 of module M00844.
(6) L-Arginine => CO2 + Ammonia. L-Arginine + 2 H2O <=> L-Ornithine + CO2 + 2 Ammonia (R13308, EC 3.5.3.27). Catalysed by arginine dihydrolase: TBHG_02261.

## Further reactions
L-Glutamate <=> Ammonia. L-Glutamate + NAD+ + H2O <=> 2-Oxoglutarate + Ammonia + NADH + H+ (R00243, EC 1.4.1.2). Catalysed by glutamate dehydrogenase: TBHG_02416.
L-Arginine <=> L-Citrulline. L-Arginine + H2O <=> L-Citrulline + Ammonia (R00552, EC 3.5.3.6). Catalysed by arginine deiminase: TBHG_00985.
L-Glutamine => Ammonia. L-Glutamine + H2O <=> L-Glutamate + Ammonia (R00256, EC 3.5.1.2, 6.3.5.5). Catalysed by carbamoyl-phosphate synthase small subunit: TBHG_01363; phosphoribosylformylglycinamidine synthase subunit PurQ / glutaminase: TBHG_00780.
Urea => Ammonia + HCO3-. Urea + 2 H2O <=> HCO3- + 2 Ammonia (R13420, EC 3.5.1.5). Catalysed by urease subunit alpha: TBHG_01805; urease subunit beta: TBHG_01804; urease subunit gamma: TBHG_01803.
2-Oxoglutarate => L-Glutamate. L-Alanine + 2-Oxoglutarate <=> Pyruvate + L-Glutamate (R00258, EC 2.6.1.2). Catalysed by alanine-synthesizing transaminase: TBHG_00332.

## Compounds on the reference map, across all species
CO2; Ammonia; L-Glutamate; 2-Oxoglutarate; L-Aspartate; L-Arginine; L-Glutamine; L-Ornithine; Urea; Fumarate; Carbamoyl phosphate; L-Citrulline; N-Acetylornithine; N-Acetyl-L-glutamate; Urea-1-carboxylate; N-Acetyl-L-glutamate 5-semialdehyde; N-(L-Arginino)succinate; N-Acetyl-L-glutamate 5-phosphate; N-Acetyl-L-citrulline; LysW-L-glutamate; LysW-L-glutamyl 5-phosphate; LysW-L-glutamate 5-semialdehyde; LysW-L-ornithine

## Modules complete in this genome
Ornithine biosynthesis, glutamate => ornithine (M00028)
Arginine biosynthesis, ornithine => arginine (M00844)

## Related pathways
Citrate cycle (TCA cycle); Pyrimidine metabolism; Alanine, aspartate and glutamate metabolism; Arginine and proline metabolism; D-Amino acid metabolism; Nitrogen metabolism
